AGORA2 Clostridium difficile R20291: Stickland reaction
Organism: Clostridium difficile R20291
5 reactions.

1. Betaine reductase, EC 1.21.4.4
   glycine betaine + 2 proton + Nicotinamide adenine dinucleotide - reduced + hydrogenphosphate → Acetyl phosphate + Water + Nicotinamide adenine dinucleotide + trimethylamine  (cytosol)

2. Glycine reductase, EC 1.21.4.2
   Glycine + 2 proton + Nicotinamide adenine dinucleotide - reduced + hydrogenphosphate → Acetyl phosphate + Water + Nicotinamide adenine dinucleotide + Ammonium  (cytosol)

3. L-isoleucine Stickland reaction, second step
   3-methyl-2-oxopentanoate + Water + Nicotinamide adenine dinucleotide → 2-methylbutyrate + Carbon dioxide + proton + Nicotinamide adenine dinucleotide - reduced  (cytosol)

4. L-leucine Stickland reaction, second step
   4-methyl-2-oxopentanoate + Water + Nicotinamide adenine dinucleotide → Carbon dioxide + proton + Isovalerate, 3-Methylbutanoate + Nicotinamide adenine dinucleotide - reduced  (cytosol)

5. L-valine Stickland reaction, second step
   3-methyl-2-oxobutanoate + Water + Nicotinamide adenine dinucleotide → Carbon dioxide + proton + Isobutyrate, 2-Methylpropanoate + Nicotinamide adenine dinucleotide - reduced  (cytosol)